One subsystem of YK0001 (franciscozorrilla/melanie_screen_GEMs), a genome-scale metabolic model of an organism or community that the file does not name: 9 reactions.
The model file names no subsystems; reactions are grouped by the subsystem or pathway that their identifiers have in BiGG, VMH, KEGG or MetaCyc, so a group may be only a fragment of its pathway.

- 3 H+ + (S)-Methylmalonyl-CoA + 2 Nicotinamide adenine dinucleotide phosphate - reduced + Arachidic acid -> CO2 + Coenzyme A + H2O + 2 Nicotinamide adenine dinucleotide phosphate + Methyl behenic acid in the cytosol. FASm220, no gene assigned.
- 3 H+ + (S)-Methylmalonyl-CoA + 2 Nicotinamide adenine dinucleotide phosphate - reduced + Methyl behenic acid -> CO2 + Coenzyme A + H2O + 2 Nicotinamide adenine dinucleotide phosphate + Dimethyl lignoceric acid in the cytosol. FASm240, no gene assigned.
- 3 H+ + (S)-Methylmalonyl-CoA + 2 Nicotinamide adenine dinucleotide phosphate - reduced + Dimethyl lignoceric acid -> CO2 + Coenzyme A + H2O + 2 Nicotinamide adenine dinucleotide phosphate + Tri-methyl hexacosanoate in the cytosol. FASm260, no gene assigned.
- 3 H+ + (S)-Methylmalonyl-CoA + 2 Nicotinamide adenine dinucleotide phosphate - reduced + Tri-methyl hexacosanoate -> CO2 + Coenzyme A + H2O + 2 Nicotinamide adenine dinucleotide phosphate + Tetra-methyl octacosanoate in the cytosol. FASm280, no gene assigned.
- 2 H+ + 2 Tetra-methyl octacosanoate + Phthiocerol A -> 2 H2O + Phthiocerol dimycocerosate A (Mtb) in the cytosol. PDIMAS, no gene assigned.
- 14 H+ + 2 Malonyl-CoA + 2 (S)-Methylmalonyl-CoA + 10 Nicotinamide adenine dinucleotide phosphate - reduced + Eicosanoyl-ACP (n-C20:0) -> 2 CO2 + 4 Coenzyme A + 5 H2O + 10 Nicotinamide adenine dinucleotide phosphate + Phthiocerol precursor bound ACP in the cytosol. PREPTHS, no gene assigned.
- H2O + Phthiocerol precursor bound ACP -> Acyl carrier protein + H+ + Phthiocerol precursor in the cytosol. PREPHACPH, no gene assigned.
- H+ + Phthiocerol precursor -> CO2 + Phthiodolone in the cytosol. PHTHDLS, no gene assigned.
- S-Adenosyl-L-methionine + Nicotinamide adenine dinucleotide phosphate - reduced + Phthiodolone -> S-Adenosyl-L-homocysteine + Nicotinamide adenine dinucleotide phosphate + Phthiocerol A in the cytosol. PHTHS, no gene assigned.

Subsystem: Membrane Metabolism